model_w_kdg_ex (C-CoMP-STC/GEM-mit1002), a genome-scale metabolic model of an organism or community that the file does not name: subsystems with one or two reactions
The model file names no subsystems; reactions are grouped by the subsystem or pathway that their identifiers have in BiGG, VMH, KEGG or MetaCyc, so a group may be only a fragment of its pathway.

Biosynthesis of siderophore group nonribosomal peptides
- H2O + Isochorismate => Pyruvate + 2,3-Dihydroxy-2,3-dihydrobenzoate in the cytosol. Isochorismate pyruvate-hydrolase (EC 3.3.2.1), encoded by G_WP_039225570.1 [WP_039225570.1] and G_WP_039225252.1 [WP_039225252.1].

glycerol-3-phosphate to cytochrome bo oxidase electron transfer
- Glycerol-3-phosphate + Ubiquinone-8 => Glycerone-phosphate + Ubiquinol-8 in the cytosol. sn-glycerol 3-phosphate:ubiquinone-8 oxidoreductase (EC 1.1.5.3, 1.1.99.5), encoded by glpA [WP_049588435.1].
- Glycerol-3-phosphate + 2-Demethylmenaquinone 8 => Glycerone-phosphate + 2-Demethylmenaquinol 8 in the cytosol. anaerobic glycerol-3-phosphate dehydrogenase (EC 1.1.5.3, 1.1.99.5), encoded by glpA [WP_049588435.1].

superpathway of (Kdo)2-lipid A biosynthesis
- D-Arabinose5-phosphate <=> D-Ribulose5-phosphate in the cytosol. D-arabinose-5-phosphate aldose-ketose-isomerase (EC 5.3.1.13), encoded by G_WP_049586168.1 [WP_049586168.1].

(aminomethyl)phosphonate degradation
- H2O + PPi => 2 Phosphate + H+ in the cytosol. diphosphate phosphohydrolase (EC 3.6.1.1), encoded by G_WP_014947861.1 [WP_014947861.1].

Valine, leucine, and isoleucine metabolism
- NAD + 3-Hydroxyisobutyrate <=> NADH + H+ + 3-Oxo-2-methylpropanoate in the cytosol. 3-Hydroxy-2-methylpropanoate:NAD+ oxidoreductase (EC 1.1.1.31), encoded by adhP [WP_049587342.1] or eutG [WP_049586860.1].
- NAD + CoA + 3-Oxo-2-methylpropanoate <=> NADH + CO2 + Propionyl-CoA in the cytosol. 2-Methyl-3-oxopropanoate:NAD+ oxidoreductase (CoA-propanoylating) (EC 1.2.1.27), encoded by aldh6A1 [WP_020744244.1].

Taurine and hypotaurine metabolism
- ATP + Acetate <=> ADP + Acetylphosphate in the cytosol. ATP:acetate phosphotransferase (EC 2.7.2.1, 2.7.2.15), encoded by pduW [WP_049586785.1].
- Phosphate + Acetyl-CoA <=> CoA + Acetylphosphate in the cytosol. acetyl-CoA:phosphate acetyltransferase (EC 2.3.1.8), encoded by ptb [WP_049586784.1].

2-deoxy-D-glucose 6-phosphate degradation
- NAD + 2-Deoxy-D-gluconate <=> NADH + H+ + 3-Dehydro-2-deoxy-D-gluconate in the cytosol. 2-deoxy-D-gluconate 3-dehydrogenase (EC 1.1.1.125), encoded by kduD [WP_049588500.1] and kduD [WP_014976831.1].

Purine and Pyrimidine Biosynthesis
- S-Dihydroorotate + Menaquinone 8 => Orotate + Menaquinol 8 in the cytosol. dihydroorotic acid (menaquinone-8) (EC 1.3.3.1), encoded by pyrD [WP_049586293.1].
- H+ + dATP + GMP <=> GDP + dADP in the cytosol. guanylate kinase (GMP:dATP), encoded by G_WP_039236747.1 [WP_039236747.1].

Transport, periplasmatic
- H+ [extracellular space] + Cytidine [extracellular space] <=> H+ [cytosol] + Cytidine [cytosol]. Transport of cytidine, extracellular, encoded by G_WP_049585822.1 [WP_049585822.1].

sporopollenin precursors biosynthesis
- H2O + Lauroyl-CoA => CoA + H+ + ddca in the cytosol. lauroyl-CoA hydrolase (EC 3.1.2.2), encoded by tesB [WP_049586274.1].

Cofactor and Prosthetic Group Biosynthesis
- NADH + 2 H+ + Riboflavin <=> NAD + Reduced riboflavin in the cytosol. reduced-riboflavin:NAD+ oxidoreductase (EC 1.5.1.30, 1.5.1.41), encoded by G_WP_049586742.1 [WP_049586742.1].
- NADP + Reduced riboflavin <=> NADPH + 2 H+ + Riboflavin in the cytosol. reduced-riboflavin:NADP+ oxidoreductase (EC 1.5.1.30, 1.5.1.41), encoded by G_WP_049586742.1 [WP_049586742.1].

Selenoamino acid metabolism
- H2O + ATP + Selenomethionine => Phosphate + PPi + H+ + Se-Adenosylselenomethionine in the cytosol. ATP:L-selenomethione S-adenosyltransferase (EC 2.5.1.6), encoded by metK [WP_049586187.1].

Cyanoamino acid metabolism
- L-Glutamate + L-3-Cyanoalanine <=> H2O + gamma-Glutamyl-beta-cyanoalanine in the cytosol. (5-Glutamyl)-peptide:amino-acid 5-glutamyltransferase (EC 2.3.2.2), encoded by ggt [WP_049588360.1] and ggt [WP_049589086.1] and G_WP_049588843.1 [WP_049588843.1] and ggt [WP_014976719.1].

glycerol degradation I
- Glycerol [cytosol] <=> Glycerol [extracellular space]. glycerol transport in/out via diffusion reversible, encoded by G_WP_049588165.1 [WP_049588165.1].

Teichoic acid biosynthesis
- Isopentenyldiphosphate + all-trans-Hexaprenyl diphosphate => PPi + H+ + all-trans-Heptaprenyl diphosphate in the cytosol. trans-hexaprenyltranstransferase (EC 2.5.1.30, 2.5.1.-), encoded by ispB [WP_014948150.1].

superpathway of phospholipid biosynthesis I (bacteria)
- Glycerol-3-phosphate + Octadecanoyl-CoA => CoA + 1-octadecanoyl-sn-glycerol 3-phosphate in the cytosol. acyl-CoA:sn-glycerol-3-phosphate 1-O-acyltransferase (EC 2.3.1.15), encoded by plsB [WP_014951390.1].

Peptidoglycan Metabolism
- ATP + NH3 + Undecaprenyl-diphospho-N-acetylmuramoyl-(N-acetylglucosamine)-L-alanyl-D-glutamyl-L-lysyl-D-alanyl-D-alanine => ADP + Phosphate + H+ + Undecaprenyl-diphospho-N-acetylmuramoyl-(N-acetylglucosamine)-L-alanyl-D-glutaminyl-L-lysyl-D-alanyl-D-alanine in the cytosol. Undecaprenyl-diphospho-N-acetylmuramoyl-(N-acetylglucosamine)- (EC 6.3.1.2), encoded by etaGA [WP_014980177.1].

Aminobenzoate degradation
- H2O + Benzamide => NH3 + Benzoate in the cytosol. Acylamide aminohydrolase (EC 3.5.1.4), encoded by pydC [WP_039229281.1].
- H2O + 4-Nitrophenyl phosphate => Phosphate + PNP in the cytosol. 4-Nitrophenyl phosphate phosphohydrolase (EC 3.1.3.2, 3.1.3.1, 3.1.3.41), encoded by G_WP_049587995.1 [WP_049587995.1] or G_WP_049586043.1 [WP_049586043.1] or pecpul1_hp [WP_014949867.1] or G_WP_049586739.1 [WP_049586739.1].

1,3-propanediol biosynthesis (engineered)
- D-Glucose [extracellular space] + H+ [extracellular space] => D-Glucose [cytosol] + H+ [cytosol]. D-glucose transport in via proton symport, encoded by fucP [WP_049588118.1].

Anaplerotic Reactions
- H2O + Triphosphate => Phosphate + PPi + 2 H+ in the cytosol. Triphosphate phosphohydrolase (EC 3.6.1.25, 3.6.1.1), encoded by G_WP_049587335.1 [WP_049587335.1].

Murein Biosynthesis
- H2O + two linked disacharide pentapeptide and tetrapeptide murein units (uncrosslinked, middle of chain) <=> D-Alanine + two linked disacharide tetrapeptide murein units (uncrosslinked, middle of chain) in the cytosol. murein D,D-carboxypeptidase (murein5p4p) (periplasm) (EC 3.4.16.4), encoded by G_WP_049587825.1 [WP_049587825.1] and sp11 [WP_014949348.1].
- H2O + two disacharide linked murein units, pentapeptide crosslinked tetrapeptide (A2pm->D-ala) (middle of chain) <=> D-Alanine + two disacharide linked murein units, tetrapeptide corsslinked tetrapeptide (A2pm->D-ala) (middle of chain) in the cytosol. murein D,D-carboxypeptidase (murein5px4p) (periplasm) (EC 3.4.16.4), encoded by G_WP_049587825.1 [WP_049587825.1] and sp11 [WP_014949348.1].

superoxide radicals degradation
- O2 + H2O2 => 2 H+ + 2 O2- in the cytosol. Superoxide:superoxide oxidoreductase (EC 1.15.1.1), encoded by sodB [WP_014948764.1] or G_WP_049586032.1 [WP_049586032.1].

superpathway of chorismate metabolism
- H2O + GTP => Formate + H+ + 7,8-Dihydroneopterin 3'-triphosphate in the cytosol. GTP 7,8-8,9-dihydrolase (EC 3.5.4.16), encoded by folE [WP_014951061.1] or G_WP_049585624.1 [WP_049585624.1].

Respiration
- ATP + Phosphate <=> ADP + PPi in the cytosol. polyphosphate kinase (EC 2.7.4.1), encoded by G_WP_053103824.1 [WP_053103824.1] and ppk1 [WP_014948398.1].

rubber biosynthesis
- Isopentenyldiphosphate + Farnesyldiphosphate => PPi + H+ + trans,trans,cis-Geranylgeranyl diphosphate in the cytosol. Farnesyl diphosphate:Isopentenyl diphosphate farnesyl cistransferase (EC 2.5.1.-), encoded by uppS [WP_080986374.1].

glycerol degradation V
- Phosphoenolpyruvate + Glycerone => Pyruvate + Glycerone-phosphate in the cytosol. Phosphoenolpyruvate:glycerone phosphotransferase (EC 2.7.1.121), encoded by G_WP_014948339.1 [WP_014948339.1].

D-Glutamine and D-glutamate metabolism
- ATP + L-Alanine + UDP-MurNAc => ADP + Phosphate + H+ + UDP-N-acetylmuramoyl-L-alanine in the cytosol. UDP-N-acetylmuramate:L-alanine ligase (ADP-forming) (EC 6.3.2.8), encoded by murC [WP_049586058.1].
- ATP + D-Glutamate + UDP-N-acetylmuramoyl-L-alanine => ADP + Phosphate + H+ + UDP-N-acetylmuramoyl-L-alanyl-D-glutamate in the cytosol. UDP-N-acetylmuramoyl-L-alanine:D-glutamate ligase(ADP-forming) (EC 6.3.2.9), encoded by murD [WP_049586054.1].

formaldehyde oxidation II (glutathione-dependent)
- NADP + S-(Hydroxymethyl)glutathione <=> NADPH + H+ + S-Formylglutathione in the cytosol. S-(hydroxymethyl)glutathione:NADP+ oxidoreductase (EC 1.1.1.284), encoded by gshfdh [WP_049586019.1].

heterolactic fermentation
- NAD + 6-Phospho-D-gluconate => NADH + CO2 + D-Ribulose5-phosphate in the cytosol. rxn11040 (EC 1.1.1.44, 1.1.1.343), encoded by gndA [WP_014998709.1].

Geraniol degradation
- 3-Hydroxy-3-(4-methylpent-3-en-1-yl)glutaryl-CoA <=> Acetate + 7-Methyl-3-oxo-6-octenoyl-CoA in the cytosol. 3-hydroxy-3-(4-methylpent-3-en-1-yl)glutaryl-CoA acetate-lyase (7-methyl-3-oxooct-6-enoyl-CoA-forming) (EC 4.1.3.4, 4.1.3.26), encoded by G_WP_080986391.1 [WP_080986391.1].
- ATP + H2CO3 + Geranoyl-CoA => ADP + Phosphate + H+ + Isohexenyl-glutaconyl-CoA in the cytosol. Geranoyl-CoA:carbon-dioxide ligase (ADP-forming) (EC 6.4.1.5), encoded by G_WP_049586122.1 [WP_049586122.1].

adenosylcobalamin biosynthesis II (aerobic)
- S-Adenosyl-L-methionine + UroporphyrinogenIII <=> S-Adenosyl-homocysteine + H+ + Precorrin 1 in the cytosol. S-adenosyl-L-methionine:uroporphyrinogen-III C-methyltransferase (EC 2.1.1.107), encoded by cobA [WP_049587320.1] and cobA [WP_049586999.1].
- S-Adenosyl-L-methionine + Precorrin 1 <=> S-Adenosyl-homocysteine + Precorrin 2 in the cytosol. S-adenosyl-L-methionine:precorrin-1 C-methyltransferase (EC 2.1.1.107), encoded by cobA [WP_049587320.1] and cobA [WP_049586999.1].

superpathway of methylglyoxal degradation
- D-Lactate + Ubiquinone-8 => Pyruvate + Ubiquinol-8 in the cytosol. D-lactate dehydrogenase (EC 1.1.2.4, 1.1.5.-, 1.1.-.-), encoded by G_WP_049586624.1 [WP_049586624.1] or G_WP_049588824.1 [WP_049588824.1].

Transport, Peroxisomal
- Phosphate [cytosol] + H+ [cytosol] => Phosphate [extracellular space] + H+ [extracellular space]. Inorganic phosphate transporter (EC 2.A.20.-.-), encoded by G_WP_039224609.1 [WP_039224609.1].

aerobic respiration I (cytochrome c)
- NADH + H+ + Ubiquinone-8 => NAD + Ubiquinol-8 in the cytosol. dihydronicotinamide adenine dinucleotide-coenzyme Q reductase (EC 1.6.5.9, 1.6.5.3, 1.6.5.2), encoded by ndh [WP_014951193.1] or (G_WP_049585584.1 [WP_049585584.1] and G_WP_049586550.1 [WP_049586550.1] and ccr [WP_049587238.1]) or ccr [WP_049587238.1].
- Succinate + Ubiquinone-8 => Fumarate + Ubiquinol-8 in the cytosol. Succinate dehydrogenase (ubiquinone) (EC 1.3.5.1, 1.3.99.1), no gene assigned.

Biosynthesis of unsaturated fatty acids
- H2O + Octadecanoyl-CoA => CoA + H+ + ocdca in the cytosol. Stearoyl-CoA hydrolase (EC 3.1.2.2), encoded by tesB [WP_049586274.1].

ophiobolin F biosynthesis
- Isopentenyldiphosphate + Geranylgeranyl diphosphate => PPi + H+ + pendp in the cytosol. geranylgeranyl-diphosphate:isopentenyl-diphosphate transtransferase (EC 2.5.1.81), encoded by ispB [WP_014948150.1].

enterobacterial common antigen biosynthesis
- UDP-N-acetylglucosamine + Undecaprenylphosphate <=> UMP + Undecaprenyl diphospho N-acetyl-glucosamine in the cytosol. UDP-N-acetyl-D-glucosamine:undecaprenyl-phosphate N-acetyl-D-glucosamine phosphotransferase (EC 2.7.8.33), encoded by wecA [WP_014948529.1].

long-chain fatty acid activation
- ATP + CoA + ocdca => PPi + AMP + H+ + Octadecanoyl-CoA in the cytosol. acyl-coenzyme A ligase (EC 6.2.1.3), encoded by acsL [WP_049587062.1] or G_WP_049587639.1 [WP_049587639.1] or fadD [WP_014950005.1] or G_WP_049586144.1 [WP_049586144.1] or G_WP_049588937.1 [WP_049588937.1].
- ATP + CoA + Myristic acid => PPi + AMP + H+ + Myristoyl-CoA in the cytosol. acyl-coenzyme A ligase (EC 6.2.1.3), encoded by acsL [WP_049587062.1] or G_WP_049587639.1 [WP_049587639.1] or fadD [WP_014950005.1] or G_WP_049586144.1 [WP_049586144.1] or G_WP_049588937.1 [WP_049588937.1].

L-valine degradation I
- FADH2 + Methacrylyl-CoA <=> FAD + H+ + Isobutyryl-CoA in the cytosol. isobutyryl-CoA dehydrogenase (EC 1.3.8.-), encoded by acdA [WP_039227752.1].

Styrene degradation
- H2O + Acrylamide => NH3 + Acrylate in the cytosol. AMID5 (EC 3.5.1.4), encoded by pydC [WP_039229281.1].

Nucleotide Metabolism
- AMP + Triphosphate <=> ADP + PPi in the cytosol. adenylate kinase (Inorganic triphosphate), encoded by G_WP_049588635.1 [WP_049588635.1].

superpathway of histidine, purine, and pyrimidine biosynthesis
- S-Dihydroorotate + Ubiquinone-8 => Orotate + Ubiquinol-8 in the cytosol. (S)-dihydroorotate:quinone oxidoreductase (EC 1.3.3.1, 1.3.5.2), encoded by pyrD [WP_049586293.1].

Other Amino Acid Metabolism
- H2O + Acetamide => NH3 + Acetate in the cytosol. Acetamide amidohydrolase (EC 3.5.1.4), encoded by pydC [WP_039229281.1].

9-decynoate biosynthesis
- ATP + Decanoate + ACP => PPi + AMP + H+ + Decanoyl-ACP in the cytosol. acyl-[acyl-carrier-protein] synthetase  (n-C10:0) (EC 6.2.1.20), encoded by acpP [WP_012518211.1].

Cofactor and Prosthetic Group Metabolism
- H2O2 + trdrd => 2 H2O + trdox in the cytosol. hydrogen peroxide reductase (thioredoxin) (EC 1.11.1.-), encoded by G_WP_014949662.1 [WP_014949662.1].

sedoheptulose bisphosphate bypass
- ATP + Sedoheptulose7-phosphate => ADP + H+ + Sedoheptulose 1,7-bisphosphate in the cytosol. ATP:Sedoheptulose 7-phosphate 1-phosphotransferase (EC 2.7.1.11), encoded by sqiK [WP_049586246.1].

pentose phosphate pathway (oxidative branch) I
- NADP + D-glucose-6-phosphate => NADPH + H+ + 6-phospho-D-glucono-1-5-lactone in the cytosol. D-glucose-6-phosphate:NADP+ 1-oxidoreductase (EC 1.1.1.49, 1.1.1.363), encoded by zwf [WP_049587589.1].

beta-alanine biosynthesis II
- ATP + CoA + Propionate => PPi + AMP + H+ + Propionyl-CoA in the cytosol. Propanoate:CoA ligase (AMP-forming) (EC 6.2.1.1, 6.2.1.17), encoded by G_WP_049586790.1 [WP_049586790.1].

Fatty acid activation
- ATP + CoA + (11Z)-Octadecenoate [c0] => PPi + AMP + Octadecenoyl-CoA in the cytosol. fatty-acid--CoA ligase (octadecenoate), encoded by acsL [WP_049587062.1] or G_WP_049587639.1 [WP_049587639.1] or fadD [WP_014950005.1] or G_WP_049586144.1 [WP_049586144.1] or G_WP_049588937.1 [WP_049588937.1].

thiazole biosynthesis II (aerobic bacteria)
- ATP + L-Cysteine + 1-deoxy-D-xylulose5-phosphate + Reducedferredoxin + Iminoglycine => 2 H2O + PPi + AMP + L-Alanine + Oxidizedferredoxin + (2R,5Z)-4-methyl-5-[2-(phosphonatooxy)ethylidene]-2,5-dihydro-1,3-thiazole-2-carboxylate in the cytosol. thiazole synthase (EC 2.8.1.7, 2.7.7.73, 2.8.1.10), encoded by G_WP_049588019.1 [WP_049588019.1] and G_WP_049587566.1 [WP_049587566.1] and G_WP_049587565.1 [WP_049587565.1] and G_WP_049587568.1 [WP_049587568.1].

superpathway of branched chain amino acid biosynthesis
- NADP + (2R)-2,3-dihydroxy-3-methylbutanoate <=> NADPH + H+ + (2S)-2-hydroxy-2-methyl-3-oxobutanoate in the cytosol. (R)-2,3-Dihydroxy-3-methylbutanoate:NADP+ oxidoreductase (isomerizing) (EC 1.1.1.86), encoded by ilvC [WP_014951396.1] or ilvC [WP_014951396.1].

Chlorocyclohexane and chlorobenzene degradation
- NADH + O2 + H+ + Benzene => H2O + NAD + Phenol in the cytosol. phenol hydroxylase, encoded by G_WP_049588597.1 [WP_049588597.1] and nahAa [WP_049588594.1] and G_WP_049588596.1 [WP_049588596.1] and G_WP_049588599.1 [WP_049588599.1] and G_WP_049588595.1 [WP_049588595.1] and G_WP_049588598.1 [WP_049588598.1].
- NADH + O2 + H+ + Phenol => H2O + NAD + Catechol in the cytosol. phenol hydroxylase (EC 1.14.13.M20), encoded by G_WP_049588597.1 [WP_049588597.1] and nahAa [WP_049588594.1] and G_WP_049588596.1 [WP_049588596.1] and G_WP_049588599.1 [WP_049588599.1] and G_WP_049588595.1 [WP_049588595.1] and G_WP_049588598.1 [WP_049588598.1].

ATP biosynthesis
- ADP [cytosol] + Phosphate [cytosol] + 4 H+ [extracellular space] <=> H2O [cytosol] + ATP [cytosol] + 3 H+ [cytosol]. F(1)-ATPase (EC 7.1.2.2, 3.6.3.14), encoded by atpA [WP_014951450.1] and atpC [WP_014951448.1] and atpG [WP_012520217.1] and atpD [WP_014951449.1] and atpB [WP_012520223.1] and atpH [WP_015000145.1] and atpE [WP_012520222.1] and atpF [WP_014951452.1] and G_WP_014977839.1 [WP_014977839.1].

prenylated FMNH2 biosynthesis
- FMNH2 + DMAP <=> Phosphate + 3,3,4,5-tetramethyl-7-[(2S,3S,4R)-2,3,4-trihydroxy-5-(phosphonatooxy)pentyl]-2,3-dihydro-1H,7H-naphtho[1,8-fg]pteridine-9,11(8H,10H)-dione in the cytosol. [c0] (EC 2.5.1.129), encoded by G_WP_014947858.1 [WP_014947858.1].

biotin biosynthesis II
- L-Lysine + 8-Amino-7-oxononanoate <=> 7-8-Diaminononanoate + 2-Aminoadipate 6-semialdehyde in the cytosol. L-lysine:8-amino-7-oxononanoate aminotransferase (EC 2.6.1.105), encoded by bioA [WP_049585925.1].

thiazole biosynthesis I (facultative anaerobic bacteria)
- NADPH + S-Adenosyl-L-methionine + L-Tyrosine => NADP + L-Methionine + p-Cresol + 5'-Deoxyadenosine + Iminoglycine + H+ in the cytosol. [c0] (EC 4.1.99.19), encoded by thiH [WP_049587563.1].

methylerythritol phosphate pathway I
- H2O + 1-Hydroxy-2-methyl-2-butenyl 4-diphosphate + Oxidized flavodoxin <=> 2 H+ + 2-C-methyl-D-erythritol2-4-cyclodiphosphate + Reduced flavodoxin in the cytosol. [c0] (EC 1.17.7.3), encoded by ispG [WP_014950167.1].

mycobacterial sulfolipid biosynthesis
- 3-phosphoadenylylsulfate + TRHL => Adenosine 3-5-bisphosphate + H+ + 2-O-sulfo-alpha,alpha-trehalose in the cytosol. [c0] (EC 2.8.2.37), encoded by G_WP_049587193.1 [WP_049587193.1] and G_WP_049587198.1 [WP_049587198.1].

Entner-Doudoroff pathway III (semi-phosphorylative)
- H2O + NAD + Glyceraldehyde3-phosphate => NADH + 2 H+ + 3-Phosphoglycerate in the cytosol. RXN-3443 (EC 1.2.1.3), encoded by betB [WP_014950281.1] or G_WP_049588355.1 [WP_049588355.1].

uracil degradation III
- (2Z)-3-aminoprop-2-eneperoxoic acid + NADH => (2Z)-3-aminoprop-2-enoate + NAD + H2O in the cytosol. RXN0-6461, encoded by rutC [WP_014950778.1].

glycogen degradation I
- Phosphate + Maltotetraose <=> Glucose-1-phosphate + Amylotriose in the cytosol. maltodextrin phosphorylase (EC 2.4.1.1), encoded by G_WP_049588978.1 [WP_049588978.1].

Transport, Endoplasmic Reticular
- O2 [extracellular space] => O2 [cytosol]. O2 transport via diffusion, no gene assigned.

aminopropanol phosphate biosynthesis II
- H+ + L-2-Amino-acetoacetate => CO2 + Aminoacetone in the cytosol. L-2-amino-3-oxobutanoate decarboxylation (spontaneous), no gene assigned.

L-lysine degradation VII
- H2O2 + 2-Oxo-6-aminocaproate => H2O + CO2 + 5-Aminopentanoate in the cytosol. RXN-8243, no gene assigned.

Lipoic acid metabolism
- 2 S-Adenosyl-L-methionine + 4 H+ + Reducedferredoxin + Protein N6-(octanoyl)lysine + 4Fe-4S => 2 L-Methionine + 2 H2S + 2 5'-Deoxyadenosine + 4 Fe2+ + Oxidizedferredoxin + Protein N6-(dihydrolipoyl)lysine in the cytosol. Lipoyl synthase (EC 2.8.1.8), encoded by (sufT [WP_014977033.1] or sufA [WP_014979828.1]) and lipA [WP_049588697.1].

5'-deoxyadenosine degradation II
- H2O + 5'-Deoxyadenosine => Adenine + 5'-deoxyribose in the cytosol. 5'-deoxyadenosine ribohydrolase (EC 3.2.2.9), encoded by G_WP_014950548.1 [WP_014950548.1].

2-methylcitrate cycle II
- 2-Methylcitrate => H2O + (1E)-1-methylprop-1-ene-1,2,3-tricarboxylate in the cytosol. 2-methylcitrate dehydratase (2-methyl-trans-aconitate forming) (EC 4.2.1.117), encoded by acnD [WP_049588093.1].
- (1E)-1-methylprop-1-ene-1,2,3-tricarboxylate <=> cis-2-Methylaconitate in the cytosol. 2-methylaconitate isomerase (EC 5.3.3.-), encoded by prpF [WP_049588095.1].

L-cysteine degradation III
- Mercaptopyruvate + trdrd <=> Pyruvate + H+ + H2S + trdox in the cytosol. 3-Mercaptopyruvate:sulfide sulfurtransferase (EC 2.8.1.2), encoded by sseA [WP_049588222.1] and G_WP_014948070.1 [WP_014948070.1].

Tropane, piperidine and pyridine alkaloid biosynthesis
- 2-Aminoadipate 6-semialdehyde <=> H2O + H+ + delta1-Piperideine-6-L-carboxylate in the cytosol. (S)-2-Amino-6-oxohexanoate hydro-lyase (spontaneous) (EC 1.4.1.18), no gene assigned.

apicidin biosynthesis
- NADPH + 2 H+ + delta1-Piperideine-6-L-carboxylate <=> NADP + L-Pipecolate in the cytosol. Reduction of delta1-Piperideine-6-L-carboxylate to L-pipecolate with NADPH, encoded by proC [WP_049586037.1].

L-glutamate degradation V (via hydroxyglutarate)
- NAD + 2-Hydroxyglutarate <=> NADH + 2-Oxoglutarate + H+ in the cytosol. (R)-2-hydroxyglutarate:NAD+ 2-oxidireductase (EC 1.1.1.399, 1.1.1.95), encoded by adhP [WP_049587342.1] or eutG [WP_049586860.1] or fldH [WP_049586233.1].

Ascorbate and aldarate metabolism
- L-Arabinonate => H2O + 2-Dehydro-3-deoxy-L-pentonate in the cytosol. L-Arabinonate hydro-lyase (EC 4.2.1.25), encoded by ilvD [WP_014977810.1].

catechol degradation to beta-ketoadipate
- Muconolactone <=> H+ + cis,cis-Muconate in the cytosol. 2,5-Dihydro-5-oxofuran-2-acetate lyase (decyclizing) (EC 5.5.1.1), encoded by xad [WP_014975676.1].

pyruvate fermentation to propanoate I
- Succinate + Propionyl-CoA <=> Succinyl-CoA + Propionate in the cytosol. Propanoyl-CoA: succinate CoA-transferase (EC 2.8.3.27), encoded by scpC [WP_014947829.1].

lactose and galactose degradation I
- H2O + Lactose-6-phosphate <=> D-Glucose + 6-Phospho-D-galactose in the cytosol. 6-phospho-beta-galactosidase (EC 3.2.1.85), encoded by lampul2_gh1 [WP_049586389.1].

L-rhamnose degradation III
- NAD + 2-Dehydro-3-deoxy-L-rhamnonate <=> NADH + H+ + (5S)-5-hydroxy-2,4-dioxohexanoate in the cytosol. L-2-keto-3-deoxyrhamnoate 4-dehydrogenase (EC 1.1.1.401), encoded by fabG [WP_014976326.1].

sucrose degradation VII (sucrose 3-dehydrogenase)
- H2O + 3-Ketosucrose <=> D-Fructose + 3-dehydro-D-glucopyranose in the cytosol. 3-KETOGLUCOSIDASE-RXN (EC 3.2.1.218), encoded by a3k [WP_024015575.1].

myo-inositol degradation II
- 5-dehydro-L-gluconate <=> D-Tagaturonate in the cytosol. 5-keto-L-gluconate epimerase (EC 5.3.3.-), encoded by iolO [WP_049588908.1].

L-tyrosine degradation V (Stickland reaction)
- FAD + H+ + Phloretate <=> 4-Coumarate + FADH2 in the cytosol. Phloretate:FAD 2,3-oxidoreductase (EC 1.3.8.15), encoded by acdA [WP_039227752.1].

alginate degradation
- NADP + 2-keto-3-deoxygluconate <=> NADPH + H+ + (4S,5S)-4,5-Dihydroxy-2,6-dioxohexanoate in the cytosol. 2-Dehydro-3-deoxy-D-gluconate:NADP+ 6-oxidoreductase (EC 1.1.1.126), encoded by kduD [WP_049588500.1].

ethylene glycol biosynthesis (engineered)
- Glycolaldehyde + NADPH + H+ <=> NADP + 1,2-Ethanediol in the cytosol. 1,2-Ethanediol:NADP+ oxidoreductase (EC 1.1.1.2), encoded by adhP [WP_049587342.1] or adh [WP_080986362.1] or ahr [WP_049588854.1].